Ascorbate and aldarate metabolism in Shewanella oneidensis MR-1
Subsystem of Luo2022 - iLJ1162-genome-scale metabolic network Shewanella oneidensis MR-1 (matthew169169/aivc), a genome-scale metabolic model of Shewanella oneidensis MR-1. It holds 3 reactions and 3 genes.
The model file names no subsystems; reactions are grouped by the subsystem or pathway that their identifiers have in BiGG, VMH, KEGG or MetaCyc, so a group may be only a fragment of its pathway.

- D-Mucic acid → H2O + 5-Dehydro-4-deoxy-D-glucarate in the cytosol. galactarate hydro lyase 5 dehydro 4 deoxy D glucarate forming (EC 4.2.1.42), encoded by G_SO_4686.
- D-Mucic acid → H2O + 5-Dehydro-4-deoxy-D-glucarate in the cytosol. galactarate hydro lyase 5 dehydro 4 deoxy D glucarate forming (EC 4.2.1.42), encoded by G_SO_3167.
- D-Mucic acid → H2O + 5-Dehydro-4-deoxy-D-glucarate in the cytosol. galactarate hydro lyase 5 dehydro 4 deoxy D glucarate forming (EC 4.2.1.42), encoded by G_SO_3188.

Genes: G_SO_4686, G_SO_3167, G_SO_3188